AGORA2 Streptococcus pneumoniae GA44288: Tetrahydrobiopterin metabolism
Organism: Streptococcus pneumoniae GA44288
3 reactions and 2 genes.

1. 6, 7-Dihydropteridine Reductase, EC 1.5.1.34
   6,7-dihydrobiopterin + H+ + NADH => NAD+ + 5,6,7,8-tetrahydrobiopterin  (cytosol)
   Genes: SPAR81_RS06040

2. GTP Cyclohydrolase I, EC 3.5.4.16
   GTP + H2O => 7,8-dihydroneopterin 3-triphosphate(4-) + Formate + H+  (cytosol)
   Genes: 760822.3.301_1.peg

3. NADPH:6, 7-Dihydropteridine Oxidoreductase Ec:1.5.1.34
   6,7-dihydrobiopterin + H+ + NADPH => NADP+ + 5,6,7,8-tetrahydrobiopterin  (cytosol)
   Genes: SPAR81_RS06040

Genes: SPAR81_RS06040, 760822.3.301_1.peg